292.416 (emmamglass/ProbioticsAndWomensHealth), a genome-scale metabolic model of Burkholderia cepacia: subsystems with one or two reactions
The model file names no subsystems; reactions are grouped by the subsystem or pathway that their identifiers have in BiGG, VMH, KEGG or MetaCyc, so a group may be only a fragment of its pathway.
Gene identifiers with a prefix, such as gph:GEMMAAP_10890, appear to be sequence matches in KEGG and can belong to other species.

1. rxn07573, EC 1.1.1.-
   3-Oxostearoyl-CoA + NADPH + H+ <=> 3-Hydroxystearoyl-CoA + NADP  (cytosol)
   Genes: gph:GEMMAAP_10890 or bcep:APZ15_35820 or dwd:DSCW_59070 or bcep:APZ15_31390 or bur:Bcep18194_A5619 or bsd:BLASA_4409 or bcep:APZ15_10925 or actw:F7P10_07560 or afa:UZ73_16160 or bcep:APZ15_17390 or bcep:APZ15_29195 or bcep:APZ15_17190 or ais:BUW96_08650 or pod:PODO_10720 or myn:MyAD_21020 or fll:EI427_03530 or bcep:APZ15_00310 or coh:EAV92_18550 or lpg:BB562_09115 or ppul:RO07_02535 or pdu:PDUR_26355 or luo:HHL09_15485 or dsw:QR90_16030 or rpb:RPB_3848 or bcep:APZ15_28880 or pib:BBD41_01900 or ilo:IL1340 or afj:AFERRID_20310 or bcep:APZ15_05655 or bcep:APZ15_31085 or rhh:E0Z06_10280 or sphm:G432_05395 or bcep:APZ15_01655 or bcep:APZ15_21260 or bcon:NL30_22955 or pdu:PDUR_23775 or tmai:FVE67_06525 or rul:UC8_13170 or saci:Sinac_0588 or wei:EQG49_05730 or lpav:PLANPX_3742 or bced:DM42_6316 or xph:XppCFBP6546_11510 or pmad:BAY61_15975 or rta:Rta_22710 or ssyi:EKG83_35235 or bts:Btus_3057 or bcn:Bcen_0643
Subsystem: Biosynthesis of unsaturated fatty acids

1. Isochorismate Pyruvate-Lyase (Salicylate-Forming), EC 4.2.99.21
   Isochorismate => SALC + Pyruvate  (cytosol)
   Genes: bcep:APZ15_27890 or amr:AM1_2333
2. Isochorismate pyruvate-hydrolase, EC 3.3.2.1
   H2O + Isochorismate <=> 2,3-Dihydroxy-2,3-dihydrobenzoate + Pyruvate  (cytosol)
   Genes: smac:SMDB11_4415
Subsystem: Biosynthesis of siderophore group nonribosomal peptides

1. ATP:molybdopterin adenylyltransferase, EC 2.7.7.75
   Molybdopterin + ATP <=> 5'-O-{[({[(5aR,8R,9aR)-2-amino-4-oxo-6-sulfanyl-7-sulfido-3,5,5a,8,9a,10-hexahydro-4H-pyrano[3,2-g]pteridin-8-yl]methoxy}phosphinato)oxy]phosphinato}adenosine + PPi  (cytosol)
   Genes: rpne:NCTC8284_03738 or bcep:APZ15_09100
2. Adenylyl-Molybdopterin:Molybdate Molybdate Transferase (Amp-Forming), EC 2.10.1.1
   Molybdate + 5'-O-{[({[(5aR,8R,9aR)-2-amino-4-oxo-6-sulfanyl-7-sulfido-3,5,5a,8,9a,10-hexahydro-4H-pyrano[3,2-g]pteridin-8-yl]methoxy}phosphinato)oxy]phosphinato}adenosine + H+ <=> Mo-molybdopterin + H2O + AMP  (cytosol)
   Genes: bcep:APZ15_36865 or lxl:KDY119_02433 or mfla:GO485_09645 or bcep:APZ15_09245 or bcep:APZ15_14215 or aai:AARI_04680 or iva:Isova_2221 or dde:Dde_3228
Subsystem: molybdenum cofactor biosynthesis

1. GDPmannose:dolichyl-phosphate O-beta-D-mannosyltransferase, EC 2.4.1.83
   Dolichyl phosphate + H+ + GDP-mannose <=> Dolichyl phosphate D-mannose + GDP  (cytosol)
   Genes: mich:FJK98_17870 or nph:NP_4658A
Subsystem: N-Glycan biosynthesis

1. Pyruvate Dehydrogenase, EC 1.2.1.-, 1.2.1.M10, 1.2.4.1
   NAD + CoA + Pyruvate <=> NADH + CO2 + Acetyl-CoA  (cytosol)
   Genes: drm:Dred_2832 or bcep:APZ15_15920 or bcep:APZ15_15915 or bcep:APZ15_29220 or bcep:APZ15_29230 or nou:Natoc_0874 or bcep:APZ15_09900 or bcep:APZ15_15925 or bcep:APZ15_11385 or bcep:APZ15_26395 or hdi:HDIA_3955 or dca:Desca_0775 or vmo:VMUT_1161 or bcep:APZ15_14140 or ppd:Ppro_1027
Subsystem: pyruvate fermentation to acetate and lactate I

1. 2-Oxoglutarate dehydrogenase complex, EC 1.2.1.M9, 1.2.4.2, 1.8.1.4
   NAD + CoA + 2-Oxoglutarate <=> NADH + CO2 + Succinyl-CoA  (cytosol)
   Genes: drm:Dred_2832 or bcep:APZ15_15915 or bcep:APZ15_11375 or bcep:APZ15_09900 or bcep:APZ15_11385 or bcep:APZ15_11380
Subsystem: superpathway of cytosolic glycolysis (plants), pyruvate dehydrogenase and TCA cycle

1. 4-(Ethylamino)-2-Hydroxy-6-(Isopropylamino)-1,3,5-Triazine Ethylaminohydrolase, EC 3.5.4.43, 3.5.99.3
   Hydroxyatrazine + H2O + H+ <=> N-Isopropylammelide + Ethylamine  (cytosol)
   Genes: ssm:Spirs_1220
2. 4-(Ethylamino)-2-Hydroxy-6-(Isopropylamino)-1,3,5-Triazine Ethylaminohydrolase, EC 3.5.99.3
   2-Chloro-4-hydroxy-6-amino-1,3,5-triazine + H2O <=> Ammelide + H+ + Cl-  (cytosol)
   Genes: ssm:Spirs_1220
Subsystem: Atrazine degradation

1. Farnesyl-diphosphate farnesyltransferase, EC 2.5.1.21
   NADPH + 2 Farnesyldiphosphate => NADP + 2 PPi + H+ + Supraene  (cytosol)
   Genes: bcep:APZ15_17670
Subsystem: superpathway of ergosterol biosynthesis I

1. Gallate:oxygen 3,4-oxidoreductase (decyclizing), EC 1.13.11.3
   Gallate + O2 => 2-Pyrone-4,6-dicarboxylate + H2O + H+  (cytosol)
   Genes: bcj:BCAM1300 or bcep:APZ15_18180
Subsystem: gallate degradation II

1. S-adenosyl-L-methionine:pretetramid C-methyltransferase, EC 2.1.1.-, 2.1.1.M31
   1,3,10,11,12-pentahydroxytetracene-2-carboxamide + S-Adenosyl-L-methionine => S-Adenosyl-homocysteine + 6-Methylpretetramide + H+  (cytosol)
   Genes: btd:BTI_4656
2. 4-Keto-Anhydrotetracycline:Fadh2 Oxidoreductase (7-Halogenating), EC 1.14.14.-
   2 4-Dedimethylamine-4-oxo-anhydro-7-Cl-tetracycline + 2 H2O <=> 2 4-Dedimethylamino-4-oxo-anhydrotetracycline + H2O2 + 2 Cl-  (cytosol)
   Genes: bcep:APZ15_34530
Subsystem: Tetracycline biosynthesis

1. R09265, EC 4.2.1.-
   7,9,12-Octaketide intermediate 2 <=> 7,9,12-Octaketide intermediate 3 + 2 H2O  (cytosol)
   Genes: ssyi:EKG83_32185
Subsystem: Biosynthesis of type II polyketide backbone

1. 4-Deoxy-4-Formamido-L-Arabinose-Phosphoundecaprenol Amidohydrolase, EC 3.5.1.-
   H2O + Undecaprenyl phosphate alpha-L-Ara4FN <=> Undecaprenyl phosphate alpha-L-Ara4N + Formate  (cytosol)
   Genes: bcon:NL30_13515
Subsystem: polymyxin resistance

1. Transketolase, Putative, EC 2.2.1.1
   D-fructose-6-phosphate + Glyceraldehyde3-phosphate <=> D-Xylulose5-phosphate + D-Erythrose4-phosphate  (cytosol)
   Genes: bsem:WJ12_02810 or apv:Apar_0129
2. Sedoheptulose 1,7-Bisphosphate D-Glyceraldehyde-3-Phosphate-Lyase, EC 4.1.2.-, 4.1.2.13
   D-Erythrose4-phosphate + Glycerone-phosphate <=> Sedoheptulose 1,7-bisphosphate  (cytosol)
   Genes: bcep:APZ15_01030 or dvm:DvMF_1751
Subsystem: Carbon fixation in photosynthetic organisms

1. S-sulfanylglutathione:oxygen oxidoreductase, EC 1.13.11.18
   S-Sulfanylglutathione + H2O + O2 => GSH + H+ + Sulfite  (cytosol)
   Genes: acom:CEW83_04450 or hyc:E5678_19905 or rsb:RS694_18245 or bcep:APZ15_23825
Subsystem: sulfide oxidation III (persulfide dioxygenase)

1. Cmp-3-Deoxy-D-Manno-Oct-2-Ulosonate:(Kdo)2-Lipid Iva 3-Deoxy-D-Manno-Oct-2-Ulosonate Transferase [(2->8) Glycosidic Bond-Forming], EC 2.4.99.14
   CMP-KDO + kdo2-lipid iva <=> Kdo3-lipid IVA + CMP + H+  (cytosol)
   Genes: bcep:APZ15_08215 or hhl:Halha_2401 or hor:Hore_18890
Subsystem: Kdo transfer to lipid IVA III (Chlamydia)

1. rxn04579, EC 1.13.11.83
   3-Dimethylallyl-4-hydroxyphenylpyruvate + O2 => 3-Dimethylallyl-4-hydroxymandelic acid + CO2  (cytosol)
   Genes: ag:AAF67511 or ag:AAN65240
2. rxn07160, EC 1.13.12.23
   O2 + 3-Dimethylallyl-4-hydroxymandelic acid => 3-Dimethylallyl-4-hydroxybenzoate + H2O + CO2  (cytosol)
   Genes: ag:AAF67511 or ag:AAN65240
Subsystem: Novobiocin biosynthesis

1. Glu-Trna(Gln):L-Glutamine Amido-Ligase(Adp-Forming), EC 6.3.5.7
   Glu-tRNA(Gln) + H2O + ATP + L-Glutamine <=> Gln-tRNA(Gln) + ADP + Phosphate + L-Glutamate + H+  (cytosol)
   Genes: bcep:APZ15_03455 or bcep:APZ15_03460 or bcep:APZ15_03450 or bcep:APZ15_08810
2. Asp-tRNA(Asn):L-glutamine amido-ligase (ADP-forming), EC 6.3.5.6
   Asn-tRNA(Asn) + ADP + Phosphate + L-Glutamate + 2 H+ <=> Asp-tRNA(Asn) + H2O + ATP + L-Glutamine  (cytosol)
   Genes: bcep:APZ15_03455 or bcep:APZ15_03460 or bcep:APZ15_03450 or bcep:APZ15_08810
Subsystem: Aminoacyl-tRNA biosynthesis

1. (S)-3-Hydroxybutanoyl-CoA:NADP+ oxidoreductase, EC 1.1.1.157, 1.1.1.36
   3-Hydroxybutanoyl-CoA + NADP <=> NADPH + H+ + Acetoacetyl-CoA  (cytosol)
   Genes: bcep:APZ15_30450 or bcep:APZ15_37380 or bcep:APZ15_21180
Subsystem: acetyl-CoA fermentation to butanoate II

1. FMN reductase, EC 1.5.1.-, 1.5.1.29, 1.5.1.38
   NADPH + FMN + H+ <=> NADP + FMNH2  (cytosol)
   Genes: bcep:APZ15_33425 or arh:AHiyo8_35660 or bcep:APZ15_22550 or hoh:Hoch_2460
2. FMNH2:NAD+ oxidoreductase, EC 1.5.1.-, 1.5.1.29, 1.5.1.39
   NAD + FMNH2 <=> NADH + FMN + H+  (cytosol)
   Genes: bcep:APZ15_21270
Subsystem: Butirosin and neomycin biosynthesis

1. Atp:3'-Dephospho-Coa 5-Triphosphoribosyltransferase, EC 2.4.2.52, 2.7.8.25
   Dephospho-CoA + ATP <=> 2'-(5''-triphosphoribosyl)-3'-dephospho-CoA + Adenine  (cytosol)
   Genes: auh:AWM75_07060 or bcep:APZ15_10080
Subsystem: citrate lyase activation

1. (2S)-2-Amino-4-Deoxychorismate:L-Glutamate Aminotransferase, EC 2.6.1.86
   L-Glutamine + Chorismate <=> 2-amino-2-deoxyisochorismic acid + L-Glutamate  (cytosol)
   Genes: bur:Bcep18194_B1570
Subsystem: phenazine-1-carboxylate biosynthesis

1. Salicylate Nadh Oxygen Oxidoreductase 1 Hydroxylating Decarboxylating, EC 1.14.13.1
   NADH + O2 + 2 H+ + SALC => H2O + NAD + CO2 + Catechol  (cytosol)
   Genes: bcep:APZ15_32415 or bcep:APZ15_30040
Subsystem: Dioxin degradation

1. Atech2, EC 4.2.1.119, 4.2.1.17, 4.2.1.55
   3-Hydroxybutanoyl-CoA <=> H2O + Crotonyl-CoA  (cytosol)
   Genes: scy:SCATT_50870 or bcep:APZ15_02435 or bcep:APZ15_31040 or bcep:APZ15_31050 or dex:HWD60_13890 or asoc:CB4_02579 or bpar:BN117_4214 or bcep:APZ15_06275
Subsystem: unsaturated, even numbered fatty acid beta-oxidation

1. Udp-N-Acetyl-D-Glucosamine:Undecaprenyl-Phosphate N-Acetyl-D-Glucosamine Phosphotransferase, EC 2.7.8.33
   UDP-N-acetylglucosamine + Undecaprenylphosphate <=> Undecaprenyl diphospho N-acetyl-glucosamine + UMP  (cytosol)
   Genes: gur:Gura_3046 or nur:ATY38_04190 or pspu:NA29_00550
Subsystem: enterobacterial common antigen biosynthesis

1. 4-Hydroxy-2-Oxo-Heptandioate Succinate Semialdehyde-Lyase (Pyruvate-Forming), EC 4.1.2.-, 4.1.2.52
   4-Hydroxy-2-ketopimelate <=> Pyruvate + 4-Oxobutanoate  (cytosol)
   Genes: bcep:APZ15_17805
Subsystem: 4-hydroxyphenylacetate degradation

1. Phosphoenolpyruvate:glycerone phosphotransferase, EC 2.7.1.121
   Glycerone + Phosphoenolpyruvate => Pyruvate + Glycerone-phosphate  (cytosol)
   Genes: ead:OV14_a1235 or mant:BHD05_11420
Subsystem: glycerol degradation V

1. Propionate--Coa Ligase, EC 6.2.1.1, 6.2.1.17
   ATP + CoA + Propionate => PPi + AMP + H+ + Propionyl-CoA  (cytosol)
   Genes: bcep:APZ15_16275 or lok:Loa_02491 or pcon:B0A89_14370 or bcep:APZ15_22245 or bcep:APZ15_33075 or bcep:APZ15_10295 or aoz:HUE56_26935 or bcep:APZ15_28140
Subsystem: beta-alanine biosynthesis II

1. rxn04476
   dTDP-3-amino-2,3,6-trideoxy-D-threo-hexopyranos-4-ulose + S-Adenosyl-L-methionine => dTDP-3-amino-2,3,6-trideoxy-C-methyl-D-erythro-hexopyranos-4-ulose + S-Adenosyl-homocysteine + H+  (cytosol)
   Genes: ahm:TL08_05820
Subsystem: Biosynthesis of vancomycin group antibiotics

1. D-Arginine:2-oxoglutarate aminotransferase, EC 2.6.1.21
   D-Arginine + 2-Oxo acid <=> 2-Oxo-5-guanidinopentanoate + D-Amino acid  (cytosol)
   Genes: bcep:APZ15_02340
2. D-Ornithine:2-oxoglutarate aminotransferase, EC 2.6.1.21
   D-Ornithine + 2-Oxo acid <=> 2-Oxo-5-aminovalerate + D-Amino acid  (cytosol)
   Genes: bcep:APZ15_02340
Subsystem: D-Arginine and D-ornithine metabolism

1. N-(6-Aminohexanoyl)-6-aminohexanoate amidohydrolase, EC 3.5.1.46
   N-(6-Aminohexanoyl)-6-aminohexanoate + H2O <=> 2 Epsilcapramine  (cytosol)
   Genes: arr:ARUE_c40930
Subsystem: nylon-6 oligomer degradation

1. Carbonic acid hydro-lyase, EC 4.2.1.1
   H+ + H2CO3 <=> H2O + CO2  (cytosol)
   Genes: bcep:APZ15_26605 or scn:Solca_1877 or ssyi:EKG83_38305 or bur:Bcep18194_C6589 or mbd:MEBOL_006903 or bcep:APZ15_16625 or bcep:APZ15_02515
Subsystem: cyanate degradation

1. (E)-cinnamoyl-CoA:(R)-phenyllactate CoA-transferase, EC 2.8.3.17
   (E)-Cinnamoyl-CoA + PLCT <=> (R)-Phenyllactyl-CoA + H+ + (E)-Cinnamate  (cytosol)
   Genes: pcol:F1325_16665 or cby:CLM_3725
2. pseudotropine:NADP+ 3-oxidoreductase, EC 1.1.1.206
   Tropine + NADP <=> Tropinone + NADPH + H+  (cytosol)
   Genes: lrz:BJI69_05215
Subsystem: Tropane, piperidine and pyridine alkaloid biosynthesis

1. L-Idonate:NADP oxidoreductase, EC 1.1.1.128, 1.1.1.264
   L-Idonate + NADP <=> 5-Dehydrogluconate + NADPH + H+  (cytosol)
   Genes: bcep:APZ15_06785
Subsystem: L-idonate degradation

1. S-adenosyl-L-methionine:N-demethylansamitocin-P-3 N-methyltransferase, EC 2.1.1.-
   N-demethyl-AP-3 + S-Adenosyl-L-methionine <=> C15003P3 + S-Adenosyl-homocysteine + H+  (cytosol)
   Genes: ami:Amir_3182
2. 1-deoxy-1-imino-D-erythrose 4-phosphate synthase, EC 2.2.1.1
   Aminofructose 6-phosphate + ribose-5-phosphate <=> Iminoerythrose 4-phosphate + Sedoheptulose7-phosphate  (cytosol)
   Genes: bsem:WJ12_02810 or apv:Apar_0129
Subsystem: Biosynthesis of ansamycins

1. 3alpha,7alpha-dihydroxy-5beta-cholestanoyl-CoA 25-epimerase, EC 5.1.99.4
   (25R)-3alpha,7alpha-Dihydroxy-5beta-cholestanoyl-CoA <=> (25S)-3alpha,7alpha-Dihydroxy-5beta-cholestanoyl-CoA  (cytosol)
   Genes: bcep:APZ15_23965 or acp:A2cp1_1622 or asol:BEN76_00125
2. 3alpha,7alpha,12alpha-trihydroxy-5beta-cholestan-26-oyl-CoA25-epimerase, EC 5.1.99.4
   (25R)-3alpha,7alpha,12alpha-Trihydroxy-5beta-cholestan-26-oyl-CoA <=> (25S)-3alpha,7alpha,12alpha-Trihydroxy-5beta-cholestan-26-oyl-CoA  (cytosol)
   Genes: bcep:APZ15_23965 or acp:A2cp1_1622 or asol:BEN76_00125
Subsystem: Primary bile acid biosynthesis

1. 2,4'-dihydroxyacetophenone oxidoreductase (C-C-bond-cleaving), EC 1.13.11.41
   Resacetophenone + O2 => Formate + 2 H+ + 4-Hydroxybenzoate  (cytosol)
   Genes: bcep:APZ15_32275 or bcep:APZ15_25330
Subsystem: Bisphenol degradation

1. rxn03615
   7a-Hydroxy-o-carbamoyl-deacetylcephalosporin C + S-Adenosyl-L-methionine <=> Cephamycin C + S-Adenosyl-homocysteine + H+  (cytosol)
   Genes: psuu:Psuf_059730
2. N-(5-Amino-5-Carboxypentanoyl)-L-Cysteinyl-D-Valine Synthase, EC 6.3.2.26
   H2O + 3 ATP + L-Cysteine + L-Valine + L-2-Aminoadipate => ACV + 3 PPi + 3 AMP + 6 H+  (cytosol)
   Genes: sct:SCAT_5684
Subsystem: Penicillin and cephalosporin biosynthesis

1. N-Acetyl-D-galactosaminyl-(N-acetylneuraminyl)-D-galactosyl-D- glucosylceramide N-acetylhexosaminohydrolase, EC 3.2.1.52
   GM2 + H2O <=> N-Acetyl-beta-D-galactosamine + GM3  (cytosol)
   Genes: bcep:APZ15_01965
Subsystem: Glycosphingolipid biosynthesis - ganglio series

1. S-Methyl-5'-Thioadenosine Amidohydrolase, EC 3.5.4.31
   H2O + H+ + 5-Methylthioadenosine <=> 5'-Deoxy-5'-methylthioinosine + NH3  (cytosol)
   Genes: lmd:METH_22130 or bcep:APZ15_21115
Subsystem: S-methyl-5'-thioadenosine degradation III

1. O3-Acetyl-L-serine acetate-lyase (adding hydrogen sulfide), EC 2.5.1.47
   O-Acetyl-L-serine + Selenide <=> Selenocysteine + Acetate  (cytosol)
   Genes: bcep:APZ15_34510 or pfla:Pflav_073950 or bcep:APZ15_13450
Subsystem: superpathway of seleno-compound metabolism

1. Mipp1, EC 3.1.3.80
   DPG + H2O <=> Phosphate + 2-Phospho-D-glycerate  (cytosol)
   Genes: fmo:C4N19_07540
Subsystem: Rapoport-Luebering glycolytic shunt

1. Dichlorochromopyrrolate,Nadh:Oxygen 2,5-Oxidoreductase (Dichloroarcyriaflavin A-Forming), EC 1.13.12.17
   3,4-Bis(7-chloroindol-3-yl)pyrrole-2,5-dicarboxylate + 4 NADH + 4 O2 + 6 H+ => Dichloroarcyriaflavin A + 6 H2O + 4 NAD + 2 CO2  (cytosol)
   Genes: ag:BAC10677
2. L-tryptophan:FADH2 oxidoreductase (7-halogenating), EC 1.14.14.7, 1.14.19.9
   O2 + L-Tryptophan + H+ + Cl- + FADH2 <=> (2S)-2-azaniumyl-3-(7-chloro-1H-indol-3-yl)propanoate + 2 H2O + FAD  (cytosol)
   Genes: bcep:APZ15_34520
Subsystem: rebeccamycin biosynthesis

1. octanoyl-[acp]:protein N6-octanoyltransferase, EC 2.3.1.181
   Apoprotein + Octanoyl-ACP <=> Protein N6-(octanoyl)lysine + H+ + ACP  (cytosol)
   Genes: pcre:NCTC12858_00622 or bcep:APZ15_02320
Subsystem: Lipoic acid metabolism

1. trans-Aconitate delta2-delta3-isomerase, EC 5.3.3.7
   trans-Aconitate <=> cis-Aconitate  (cytosol)
   Genes: ppsl:BJP27_03380
Subsystem: itaconate biosynthesis II

1. D-Arabinose-5-Phosphate Aldose-Ketose-Isomerase, EC 5.3.1.13
   D-Ribulose5-phosphate <=> D-Arabinose5-phosphate  (cytosol)
   Genes: bcep:APZ15_01795
Subsystem: superpathway of (Kdo)2-lipid A biosynthesis

1. 7alpha,12alpha-dihydroxy-3-oxochol-4-enoate hydro-lyase, EC 4.2.1.106
   7alpha,12alpha-Dihydroxy-3-oxochol-4-enoate => 12alpha-Hydroxy-3-oxochola-4,6-dienoate + H2O  (cytosol)
   Genes: ag:AAC45413
Subsystem: bile acid 7alpha-dehydroxylation

1. L-Aspartate-4-Semialdehyde Hydro-Lyase (Adding Pyruvate And Cyclizing), EC 4.2.1.52
   Pyruvate + L-Aspartate4-semialdehyde => Dihydrodipicolinate + 2 H2O + H+  (cytosol)
Subsystem: L-lysine biosynthesis I

1. RXN-9458.ce
   2 Fe2+ [extracellular] <=> 2 Fe2+ [cytosol]
Subsystem: iron reduction and absorption

1. choline transport via diffusion (extracellular to periplasm)
   Choline [extracellular] <=> Choline [cytosol]
Subsystem: type IV lipoteichoic acid biosynthesis (S. pneumoniae)